GCA_002959915.1 (dienerlab/2026_strain_course): L-lysine biosynthesis I
Organism: an organism or community that the file does not name
8 reactions and 6 genes.

1. ATP:L-aspartate 4-phosphotransferase, EC 2.7.2.4
   ATP + L-Aspartate <=> ADP + 4-Phospho-L-aspartate  (cytosol)
   Genes: PPDE01000008_1_525

2. L-Aspartate-4-semialdehyde:NADP+ oxidoreductase (phosphorylating), EC 1.2.1.11
   Phosphate + NADP + L-Aspartate4-semialdehyde <=> H+ + NADPH + 4-Phospho-L-aspartate  (cytosol)
   Genes: PPDE01000008_1_324

3. L-Aspartate-4-semialdehyde hydro-lyase (adding pyruvate and cyclizing), EC 4.3.3.7
   Pyruvate + L-Aspartate4-semialdehyde => H2O + H+ + (2S,4S)-4-Hydroxy-2,3,4,5-tetrahydrodipicolinate  (cytosol)
   Genes: PPDE01000008_1_325

4. 2,3,4,5-Tetrahydrodipicolinate:NAD+ oxidoreductase, EC 1.17.1.8
   H+ + NADH + (2S,4S)-4-Hydroxy-2,3,4,5-tetrahydrodipicolinate => H2O + NAD + tetrahydrodipicolinate  (cytosol)
   Genes: PPDE01000008_1_323

5. 2,3,4,5-Tetrahydrodipicolinate:NADP+ oxidoreductase, EC 1.17.1.8
   H+ + NADPH + (2S,4S)-4-Hydroxy-2,3,4,5-tetrahydrodipicolinate => H2O + NADP + tetrahydrodipicolinate  (cytosol)
   Genes: PPDE01000008_1_323

6. LL-2,6-Diaminoheptanedioate 2-epimerase, EC 5.1.1.7
   LL-2,6-Diaminopimelate <=> meso-2,6-Diaminopimelate  (cytosol)
   Genes: PPDE01000003_1_121

7. meso-2,6-diaminoheptanedioate carboxy-lyase (L-lysine-forming), EC 4.1.1.20
   H+ + meso-2,6-Diaminopimelate => CO2 + L-Lysine  (cytosol)

8. N-Succinyl-L-2,6-diaminoheptanedioate:2-oxoglutarate amino-transferase, EC 2.6.1.17
   2-Oxoglutarate + N-Succinyl-L-2,6-diaminopimelate <=> L-Glutamate + N-Succinyl-L-2-amino-6-oxopimelate  (cytosol)
   Genes: PPDE01000010_1_15